filtered-Reactions.tbl (DriesClose/Validation-PaRMMoSaHN): pyrimidine deoxyribonucleosides degradation
Organism: an organism or community that the file does not name
6 reactions and 2 genes.

reaction | equation | compartment | EC | gene rule | PMID
rxn01146_c0: thymidine:phosphate deoxy-alpha-D-ribosyltransferase | Phosphate + Thymidine ⇌ Thymine + deoxyribose-1-phosphate | cytosol | 2.4.2.2, 2.4.2.4 | NOEMGP_05580 | -
rxn01446_c0: Deoxyguanosine:orthophosphate ribosyltransferase | Phosphate + Deoxyguanosine ⇌ Guanine + deoxyribose-1-phosphate | cytosol | 2.4.2.2, 2.4.2.4 | NOEMGP_01400 or NOEMGP_05580 | -
rxn01799_c0: deoxyuridine:orthophosphate 2-deoxy-D-ribosyltransferase | Phosphate + Deoxyuridine ⇌ Uracil + deoxyribose-1-phosphate | cytosol | 2.4.2.2, 2.4.2.4 | NOEMGP_01400 or NOEMGP_05580 | -
rxn01985_c0: Deoxyinosine:orthophosphate ribosyltransferase | Phosphate + Deoxyinosine ⇌ HYXN + deoxyribose-1-phosphate | cytosol | 2.4.2.2, 2.4.2.4 | NOEMGP_01400 or NOEMGP_05580 | -
rxn11758_c0: 5-fluorodeoxyuridine:phosphate deoxy-alpha-D-ribosyltransferase | deoxyribose-1-phosphate + 5-FU ⇌ Phosphate + Floxuridine | cytosol | 2.4.2.2, 2.4.2.4 | NOEMGP_05580 | -
rxn11750_c0: 5'-deoxy-5-fluorouridine:phosphate deoxy-alpha-D-ribosyltransferase | Phosphate + Doxifluridine ⇌ 5-FU + 5-Deoxyribose-1-phosphate | cytosol | 2.4.2.2, 2.4.2.4 | NOEMGP_05580 | -